Andres (Talon-Jost/SynCom): sulfolactate degradation II
Organism: an organism or community that the file does not name
3 reactions and 3 genes.

reaction | equation | compartment | EC | gene rule | PMID
rxn00173_c0: acetyl-CoA:phosphate acetyltransferase | Phosphate + Acetyl-CoA ⇌ CoA + Acetylphosphate | cytosol | 2.3.1.8 | gnl_DSMZ_unitig_0_quiver_consensus_1087378_1085300 | -
rxn04026_c0: sulfopyruvate carboxy-lyase | H+ + 3-Sulfopyruvate → CO2 + Sulfoacetaldehyde | cytosol | 4.1.1.79 | gnl_DSMZ_unitig_0_quiver_consensus_320951_319974 | -
rxn03923_c0: acetyl-phosphate:sulfite S-acetyltransferase (acyl-phosphate hydrolysing, 2-oxoethyl-forming) | Phosphate + Sulfoacetaldehyde → Acetylphosphate + Sulfite | cytosol | 2.3.3.15, 4.4.1.12 | gnl_DSMZ_unitig_0_quiver_consensus_6007929_6006247 | -

Genes: gnl_DSMZ_unitig_0_quiver_consensus_1087378_1085300, gnl_DSMZ_unitig_0_quiver_consensus_6007929_6006247, gnl_DSMZ_unitig_0_quiver_consensus_320951_319974